Pathway: Biosynthesis of cofactors - Pseudomonas aeruginosa PAO581 (part 1 of 2)
KEGG pathway paeo01240
Organism: Pseudomonas aeruginosa PAO581 (Prokaryotes > Bacteria > other Gammaproteobacteria > Pseudomonas)
Genes are placed on KEGG's reference pathway by orthology. The organism may not use every step.
Class: Pathway map

Heme biosynthesis, plants and bacteria, glutamate => heme (module M00121, complete in this genome)
Step 1: L-Glutamate => L-Glutamyl-tRNA(Glu). tRNA(Glu) + L-Glutamate + ATP <=> L-Glutamyl-tRNA(Glu) + Diphosphate + AMP (R05578, EC 6.1.1.17). Catalysed by glutamyl-tRNA synthetase: gltX (M801_3112).
Step 2: L-Glutamyl-tRNA(Glu) => (S)-4-Amino-5-oxopentanoate. L-Glutamyl-tRNA(Glu) + NADPH + H+ <=> (S)-4-Amino-5-oxopentanoate + tRNA(Glu) + NADP+ (R04109, EC 1.2.1.70). Catalysed by glutamyl-tRNA reductase: hemA (M801_4686).
Step 3: (S)-4-Amino-5-oxopentanoate => 5-Aminolevulinate. 5-Aminolevulinate <=> (S)-4-Amino-5-oxopentanoate (R02272, EC 5.4.3.8). Catalysed by glutamate-1-semialdehyde 2,1-aminomutase: hemL (M801_3973), M801_4084, M801_5575.
Step 4: 5-Aminolevulinate => Porphobilinogen. 2 5-Aminolevulinate <=> Porphobilinogen + 2 H2O (R00036, EC 4.2.1.24). Catalysed by porphobilinogen synthase: hemB (M801_5287).
Step 5: Porphobilinogen => Hydroxymethylbilane. 4 Porphobilinogen + H2O <=> Hydroxymethylbilane + 4 Ammonia (R00084, EC 2.5.1.61). Catalysed by hydroxymethylbilane synthase: hemC (M801_5305).
Step 6: Hydroxymethylbilane => Uroporphyrinogen III. Hydroxymethylbilane <=> Uroporphyrinogen III + H2O (R03165, EC 4.2.1.75). Catalysed by uroporphyrinogen-III synthase: M801_5304.
Step 7: Uroporphyrinogen III => Coproporphyrinogen III. Uroporphyrinogen III <=> Coproporphyrinogen III + 4 CO2 (R03197, EC 4.1.1.37). Catalysed by uroporphyrinogen decarboxylase: hemE (M801_5072).
Step 8: Coproporphyrinogen III => Protoporphyrinogen IX. Coproporphyrinogen III + Oxygen <=> Protoporphyrinogen IX + 2 CO2 + 2 H2O (R03220, EC 1.3.3.3). Catalysed by coproporphyrinogen III oxidase: hemF (M801_24). Alternatively: Coproporphyrinogen III + 2 S-Adenosyl-L-methionine <=> Protoporphyrinogen IX + 2 CO2 + 2 L-Methionine + 2 5'-Deoxyadenosine (R06895, EC 1.3.98.3). Catalysed by oxygen-independent coproporphyrinogen III oxidase: hemN (M801_1587).
Step 9: Protoporphyrinogen IX => Protoporphyrin. Protoporphyrinogen IX + 3 Acceptor <=> Protoporphyrin + 3 Reduced acceptor (R12605, EC 1.3.99.-). Catalysed by protoporphyrinogen IX oxidase: M801_675.
Step 10: Protoporphyrin => Heme. Protoporphyrin + Fe2+ <=> Heme + 2 H+ (R00310, EC 4.98.1.1). Catalysed by protoporphyrin/coproporphyrin ferrochelatase: hemH (M801_4675).

Cobalamin biosynthesis, cobyrinate a,c-diamide => cobalamin (module M00122, complete in this genome)
Step 1: Cob(II)yrinate a,c diamide => Adenosyl cobyrinate a,c diamide. 2 ATP + 2 Cob(II)yrinate a,c diamide + [Reduced NADPH---hemoprotein reductase] <=> 2 Triphosphate + 2 Adenosyl cobyrinate a,c diamide + [Oxidized NADPH---hemoprotein reductase] (R12184, EC 2.5.1.17). Catalysed by cob(I)alamin adenosyltransferase: M801_4409; cob(I)alamin adenosyltransferase: cobO (M801_1311).
Step 2: Adenosyl cobyrinate a,c diamide => Adenosyl cobyrinate hexaamide. Adenosyl cobyrinate a,c diamide + 4 L-Glutamine + 4 ATP + 4 H2O <=> Adenosyl cobyrinate hexaamide + 4 L-Glutamate + 4 Orthophosphate + 4 ADP (R05225, EC 6.3.5.10). Catalysed by adenosylcobyric acid synthase: cobQ (M801_1316).
Step 3: Adenosyl cobyrinate hexaamide => Adenosyl cobinamide. ATP + Adenosyl cobyrinate hexaamide + (R)-1-Aminopropan-2-ol <=> ADP + Orthophosphate + Adenosyl cobinamide (R07302, EC 6.3.1.10). Catalysed by cobalamin biosynthesis protein CobC: M801_1315; adenosylcobinamide-phosphate synthase: cobD (M801_1314).
Step 4: Adenosyl cobinamide => Adenosyl cobinamide phosphate. Adenosyl cobinamide + ATP <=> Adenosyl cobinamide phosphate + ADP (R05221, EC 2.7.1.156). Catalysed by adenosylcobinamide kinase / adenosylcobinamide-phosphate guanylyltransferase: M801_1317. Alternatively: Adenosyl cobinamide + GTP <=> Adenosyl cobinamide phosphate + GDP (R06558, EC 2.7.1.156). Catalysed by adenosylcobinamide kinase / adenosylcobinamide-phosphate guanylyltransferase: M801_1317.
* Alternative to steps 3-4: Adenosyl cobyrinate hexaamide => Adenosyl cobinamide phosphate. Adenosyl cobyrinate hexaamide + D-1-Aminopropan-2-ol O-phosphate + ATP <=> Adenosyl cobinamide phosphate + ADP + Orthophosphate (R06529, EC 6.3.1.10). Catalysed by cobalamin biosynthesis protein CobC: M801_1315; adenosylcobinamide-phosphate synthase: cobD.
Step 5: Adenosyl cobinamide phosphate => Adenosine-GDP-cobinamide. Adenosyl cobinamide phosphate + GTP <=> Adenosine-GDP-cobinamide + Diphosphate (R05222, EC 2.7.7.62). Catalysed by adenosylcobinamide kinase / adenosylcobinamide-phosphate guanylyltransferase: M801_1317.
Step 6: New starting compound: Dimethylbenzimidazole => N1-(5-Phospho-alpha-D-ribosyl)-5,6-dimethylbenzimidazole. Nicotinate D-ribonucleotide + Dimethylbenzimidazole <=> Nicotinate + N1-(5-Phospho-alpha-D-ribosyl)-5,6-dimethylbenzimidazole + H+ (R04148, EC 2.4.2.21). Catalysed by nicotinate-nucleotide--dimethylbenzimidazole phosphoribosyltransferase: cobT (M801_1318).
Step 7: N1-(5-Phospho-alpha-D-ribosyl)-5,6-dimethylbenzimidazole => alpha-Ribazole. N1-(5-Phospho-alpha-D-ribosyl)-5,6-dimethylbenzimidazole + H2O <=> alpha-Ribazole + Orthophosphate (R04594, EC 3.1.3.73). Catalysed by alpha-ribazole phosphatase: M801_1319.
Step 8: Adenosine-GDP-cobinamide + alpha-Ribazole => Cobamide coenzyme. Cobamide coenzyme + GMP <=> Adenosine-GDP-cobinamide + alpha-Ribazole (R05223, EC 2.7.8.26). Catalysed by adenosylcobinamide-GDP ribazoletransferase: cobS (M801_1321).

Pimeloyl-ACP biosynthesis, BioC-BioH pathway, malonyl-ACP => pimeloyl-ACP (module M00572, complete in this genome)
Step 1: Malonyl-[acyl-carrier protein] => Malonyl-[acp] methyl ester. S-Adenosyl-L-methionine + Malonyl-[acyl-carrier protein] <=> S-Adenosyl-L-homocysteine + Malonyl-[acp] methyl ester (R09543, EC 2.1.1.197). Catalysed by malonyl-CoA O-methyltransferase: M801_515.
Step 2: Malonyl-[acp] methyl ester => 3-Ketoglutaryl-[acp] methyl ester. Malonyl-[acp] methyl ester + Malonyl-[acyl-carrier protein] <=> 3-Ketoglutaryl-[acp] methyl ester + CO2 + Acyl-carrier protein (R10115, EC 2.3.1.179, 2.3.1.41). Catalysed by 3-oxoacyl-[acyl-carrier-protein] synthase I: M801_104, M801_1653; 3-oxoacyl-[acyl-carrier-protein] synthase II: fabF (M801_1413), fabF (M801_2935).
Step 3: 3-Ketoglutaryl-[acp] methyl ester => 3-Hydroxyglutaryl-[acp] methyl ester. 3-Ketoglutaryl-[acp] methyl ester + NADPH + H+ <=> 3-Hydroxyglutaryl-[acp] methyl ester + NADP+ (R10116, EC 1.1.1.100). Catalysed by 3-oxoacyl-[acyl-carrier protein] reductase: M801_1510, M801_187, fabG (M801_2937), M801_4085, M801_4399, M801_4817, M801_5576.
Step 4: 3-Hydroxyglutaryl-[acp] methyl ester => Enoylglutaryl-[acp] methyl ester. 3-Hydroxyglutaryl-[acp] methyl ester <=> Enoylglutaryl-[acp] methyl ester + H2O (R10117, EC 4.2.1.59). Catalysed by 3-hydroxyacyl-[acyl-carrier-protein] dehydratase: fabZ (M801_3634).
Step 5: Enoylglutaryl-[acp] methyl ester => Glutaryl-[acp] methyl ester. Enoylglutaryl-[acp] methyl ester + NADPH + H+ <=> Glutaryl-[acp] methyl ester + NADP+ (R10118, EC 1.3.1.10). Catalysed by enoyl-[acyl-carrier protein] reductase I: fabI (M801_1860).
Step 6: Glutaryl-[acp] methyl ester => 3-Ketopimeloyl-[acp] methyl ester. Glutaryl-[acp] methyl ester + Malonyl-[acyl-carrier protein] <=> 3-Ketopimeloyl-[acp] methyl ester + CO2 + Acyl-carrier protein (R10119, EC 2.3.1.179, 2.3.1.41). Catalysed by 3-oxoacyl-[acyl-carrier-protein] synthase I: M801_104, M801_1653; 3-oxoacyl-[acyl-carrier-protein] synthase II: fabF.
Step 7: 3-Ketopimeloyl-[acp] methyl ester => 3-Hydroxypimeloyl-[acp] methyl ester. 3-Ketopimeloyl-[acp] methyl ester + NADPH + H+ <=> 3-Hydroxypimeloyl-[acp] methyl ester + NADP+ (R10120, EC 1.1.1.100). Catalysed by 3-oxoacyl-[acyl-carrier protein] reductase: M801_1510, M801_187, fabG, M801_4085, M801_4399, M801_4817, M801_5576.
Step 8: 3-Hydroxypimeloyl-[acp] methyl ester => Enoylpimeloyl-[acp] methyl ester. 3-Hydroxypimeloyl-[acp] methyl ester <=> Enoylpimeloyl-[acp] methyl ester + H2O (R10121, EC 4.2.1.59). Catalysed by 3-hydroxyacyl-[acyl-carrier-protein] dehydratase: fabZ.
Step 9: Enoylpimeloyl-[acp] methyl ester => Pimeloyl-[acyl-carrier protein] methyl ester. Enoylpimeloyl-[acp] methyl ester + NADPH + H+ <=> Pimeloyl-[acyl-carrier protein] methyl ester + NADP+ (R10122, EC 1.3.1.10). Catalysed by enoyl-[acyl-carrier protein] reductase I: fabI.
Step 10: Pimeloyl-[acyl-carrier protein] methyl ester => Pimeloyl-[acyl-carrier protein]. Pimeloyl-[acyl-carrier protein] methyl ester + H2O <=> Pimeloyl-[acyl-carrier protein] + Methanol (R09725, EC 3.1.1.85). Catalysed by pimeloyl-[acyl-carrier protein] methyl ester esterase: M801_514.

Riboflavin biosynthesis, plants and bacteria, GTP => riboflavin/FMN/FAD (module M00125, complete in this genome)
Step 1: GTP => 2,5-Diamino-6-(5-phospho-D-ribosylamino)pyrimidin-4(3H)-one. GTP + 4 H2O <=> Formate + 2,5-Diamino-6-(5-phospho-D-ribosylamino)pyrimidin-4(3H)-one + 2 Orthophosphate (R00425, EC 3.5.4.25). Catalysed by GTP cyclohydrolase II: ribA (M801_4042); 3,4-dihydroxy 2-butanone 4-phosphate synthase / GTP cyclohydrolase II: ribB (M801_4049).
Step 2: 2,5-Diamino-6-(5-phospho-D-ribosylamino)pyrimidin-4(3H)-one => 5-Amino-6-(5'-phosphoribosylamino)uracil. 2,5-Diamino-6-(5-phospho-D-ribosylamino)pyrimidin-4(3H)-one + H2O <=> 5-Amino-6-(5'-phosphoribosylamino)uracil + Ammonia (R03459, EC 3.5.4.26). Catalysed by diaminohydroxyphosphoribosylaminopyrimidine deaminase / 5-amino-6-(5-phosphoribosylamino)uracil reductase: ribD (M801_4051).
Step 3: 5-Amino-6-(5'-phosphoribosylamino)uracil => 5-Amino-6-(5'-phospho-D-ribitylamino)uracil. 5-Amino-6-(5'-phospho-D-ribitylamino)uracil + NADP+ <=> 5-Amino-6-(5'-phosphoribosylamino)uracil + NADPH + H+ (R03458, EC 1.1.1.193). Catalysed by diaminohydroxyphosphoribosylaminopyrimidine deaminase / 5-amino-6-(5-phosphoribosylamino)uracil reductase: ribD.
Step 4: 5-Amino-6-(5'-phospho-D-ribitylamino)uracil => 5-Amino-6-(1-D-ribitylamino)uracil. 5-Amino-6-(5'-phospho-D-ribitylamino)uracil + H2O <=> 5-Amino-6-(1-D-ribitylamino)uracil + Orthophosphate (R07280, EC 3.1.3.104). Catalysed by FMN hydrolase / 5-amino-6-(5-phospho-D-ribitylamino)uracil phosphatase: M801_5326.
Step 5: New starting compound: D-Ribulose 5-phosphate => L-3,4-Dihydroxybutan-2-one 4-phosphate. D-Ribulose 5-phosphate <=> L-3,4-Dihydroxybutan-2-one 4-phosphate + Formate (R07281, EC 4.1.99.12). Catalysed by 3,4-dihydroxy 2-butanone 4-phosphate synthase / GTP cyclohydrolase II: ribB.
Step 6: 5-Amino-6-(1-D-ribitylamino)uracil + L-3,4-Dihydroxybutan-2-one 4-phosphate => 6,7-Dimethyl-8-(D-ribityl)lumazine. 5-Amino-6-(1-D-ribitylamino)uracil + L-3,4-Dihydroxybutan-2-one 4-phosphate <=> 6,7-Dimethyl-8-(D-ribityl)lumazine + 2 H2O + Orthophosphate (R04457, EC 2.5.1.78). Catalysed by 6,7-dimethyl-8-ribityllumazine synthase: ribH (M801_4048).
Step 7: 6,7-Dimethyl-8-(D-ribityl)lumazine => Riboflavin. 2 6,7-Dimethyl-8-(D-ribityl)lumazine <=> Riboflavin + 5-Amino-6-(1-D-ribitylamino)uracil (R00066, EC 2.5.1.9). Catalysed by riboflavin synthase: ribE (M801_4050).
Step 8: Riboflavin => FMN. ATP + Riboflavin <=> ADP + FMN (R00549, EC 2.7.1.26). Catalysed by riboflavin kinase / FMN adenylyltransferase: ribF (M801_4576).
Step 9: FMN => FAD. ATP + FMN <=> Diphosphate + FAD (R00161, EC 2.7.7.2). Catalysed by riboflavin kinase / FMN adenylyltransferase: ribF.

Ubiquinone biosynthesis, prokaryotes, chorismate (+ polyprenyl-PP) => ubiquinol (module M00117, complete in this genome)
Step 1: Chorismate <=> 4-Hydroxybenzoate. 4-Hydroxybenzoate + Pyruvate <=> Chorismate (R01302, EC 4.1.3.40). Catalysed by chorismate lyase: M801_5402.
Step 2: 4-Hydroxybenzoate + all-trans-Polyprenyl diphosphate => 4-Hydroxy-3-polyprenylbenzoate. all-trans-Polyprenyl diphosphate + 4-Hydroxybenzoate <=> 4-Hydroxy-3-polyprenylbenzoate + Diphosphate (R05000, EC 2.5.1.39). Catalysed by 4-hydroxybenzoate polyprenyltransferase: ubiA (M801_5403).
Step 3: 4-Hydroxy-3-polyprenylbenzoate => 2-Polyprenylphenol. 2-Polyprenylphenol + CO2 <=> 4-Hydroxy-3-polyprenylbenzoate (R04985, EC 4.1.1.98). Catalysed by 4-hydroxy-3-polyprenylbenzoate decarboxylase: ubiD (M801_5281); flavin prenyltransferase: M801_4014.
Step 4: 2-Polyprenylphenol => 2-Polyprenyl-6-hydroxyphenol. 2-Polyprenylphenol + NADPH + H+ + Oxygen <=> 2-Polyprenyl-6-hydroxyphenol + NADP+ + H2O (R08768, EC 1.14.13.240). Catalysed by 2-polyprenylphenol 6-hydroxylase: M801_5264.
Step 5: 2-Polyprenyl-6-hydroxyphenol => 2-Polyprenyl-6-methoxyphenol. 2-Polyprenyl-6-hydroxyphenol + S-Adenosyl-L-methionine <=> 2-Polyprenyl-6-methoxyphenol + S-Adenosyl-L-homocysteine (R08769, EC 2.1.1.222). Catalysed by 2-polyprenyl-6-hydroxyphenyl methylase / 3-demethylubiquinone-9 3-methyltransferase: ubiG (M801_3147).
Step 6: 2-Polyprenyl-6-methoxyphenol => 2-Methoxy-6-all-trans-polyprenyl-1,4-benzoquinol. 2-Polyprenyl-6-methoxyphenol + Oxygen <=> 2-Methoxy-6-all-trans-polyprenyl-1,4-benzoquinol + H2O (R12658, EC 1.14.13.-). Catalysed by 2-octaprenyl-6-methoxyphenol hydroxylase: ubiH (M801_5266).
Step 7: 2-Methoxy-6-all-trans-polyprenyl-1,4-benzoquinol => 5-Methoxy-2-methyl-3-(all-trans-polyprenyl)benzene-1,4-diol. S-Adenosyl-L-methionine + 2-Methoxy-6-all-trans-polyprenyl-1,4-benzoquinol <=> S-Adenosyl-L-homocysteine + 5-Methoxy-2-methyl-3-(all-trans-polyprenyl)benzene-1,4-diol (R09737, EC 2.1.1.201). Catalysed by demethylmenaquinone methyltransferase / 2-methoxy-6-polyprenyl-1,4-benzoquinol methylase: M801_5101.
Step 8: 5-Methoxy-2-methyl-3-(all-trans-polyprenyl)benzene-1,4-diol => 3-Demethylubiquinol. 5-Methoxy-2-methyl-3-(all-trans-polyprenyl)benzene-1,4-diol + Reduced acceptor + Oxygen <=> 3-Demethylubiquinol + Acceptor + H2O (R12067, EC 1.14.99.60). Catalysed by 3-demethoxyubiquinol 3-hydroxylase: coq7 (M801_669).
Step 9: 3-Demethylubiquinol => Ubiquinol. S-Adenosyl-L-methionine + 3-Demethylubiquinol <=> S-Adenosyl-L-homocysteine + Ubiquinol (R12657, EC 2.1.1.64). Catalysed by 2-polyprenyl-6-hydroxyphenyl methylase / 3-demethylubiquinone-9 3-methyltransferase: ubiG.

Siroheme biosynthesis, glutamyl-tRNA => siroheme (module M00846, complete in this genome)
Step 1: L-Glutamyl-tRNA(Glu) => (S)-4-Amino-5-oxopentanoate. Reaction R04109 (hemA), as in step 2 of module M00121.
Step 2: (S)-4-Amino-5-oxopentanoate => 5-Aminolevulinate. Reaction R02272 (hemL, M801_4084, M801_5575), as in step 3 of module M00121.
Step 3: 5-Aminolevulinate => Porphobilinogen. Reaction R00036 (hemB), as in step 4 of module M00121.
Step 4: Porphobilinogen => Hydroxymethylbilane. Reaction R00084 (hemC), as in step 5 of module M00121.
Step 5: Hydroxymethylbilane => Uroporphyrinogen III. Reaction R03165 (M801_5304), as in step 6 of module M00121.
Step 6: Uroporphyrinogen III => Precorrin 2. 2 S-Adenosyl-L-methionine + Uroporphyrinogen III <=> 2 S-Adenosyl-L-homocysteine + Precorrin 2 (R03194, EC 2.1.1.107). Catalysed by uroporphyrin-III C-methyltransferase / precorrin-2 dehydrogenase / sirohydrochlorin ferrochelatase: cobA (M801_2557); uroporphyrin-III C-methyltransferase: cobA (M801_1825), cobA (M801_522); uroporphyrin-III C-methyltransferase: M801_5303.
Step 7: Precorrin 2 => Sirohydrochlorin. Precorrin 2 + NAD+ <=> Sirohydrochlorin + NADH + H+ (R03947, EC 1.3.1.76). Catalysed by uroporphyrin-III C-methyltransferase / precorrin-2 dehydrogenase / sirohydrochlorin ferrochelatase: cobA.
Step 8: Sirohydrochlorin => Siroheme. Siroheme + 2 H+ <=> Fe2+ + Sirohydrochlorin (R02864, EC 4.99.1.4). Catalysed by uroporphyrin-III C-methyltransferase / precorrin-2 dehydrogenase / sirohydrochlorin ferrochelatase: cobA.

Ubiquinone biosynthesis, O2-independent, prokaryotes, chorismate (+ polyprenyl-PP) => ubiquinol (module M00989, complete in this genome)
Step 1: Chorismate <=> 4-Hydroxybenzoate. Reaction R01302 (M801_5402), as in step 1 of module M00117.
Step 2: 4-Hydroxybenzoate + all-trans-Polyprenyl diphosphate => 4-Hydroxy-3-polyprenylbenzoate. Reaction R05000 (ubiA), as in step 2 of module M00117.
Step 3: 4-Hydroxy-3-polyprenylbenzoate => 2-Polyprenylphenol. Reaction R04985 (ubiD, M801_4014), as in step 3 of module M00117.
Step 4: 2-Polyprenylphenol => 2-Polyprenyl-6-hydroxyphenol. 2-Polyprenylphenol + Prephenate + Acceptor <=> 2-Polyprenyl-6-hydroxyphenol + Phenylpyruvate + CO2 + Reduced acceptor (R13439, EC 1.97.1.15). Catalysed by 2-(all-trans-polyprenyl)phenol 6-hydroxylase (prephenate) UbiU: M801_3908; 2-(all-trans-polyprenyl)phenol 6-hydroxylase (prephenate) UbiV: M801_3907.
Step 5: 2-Polyprenyl-6-hydroxyphenol => 2-Polyprenyl-6-methoxyphenol. Reaction R08769 (ubiG), as in step 5 of module M00117.
Step 6: 2-Polyprenyl-6-methoxyphenol => 2-Methoxy-6-all-trans-polyprenyl-1,4-benzoquinol. 2-Polyprenyl-6-methoxyphenol + Prephenate + Acceptor <=> 2-Methoxy-6-all-trans-polyprenyl-1,4-benzoquinol + Phenylpyruvate + CO2 + Reduced acceptor (R13440, EC 1.97.1.15). Catalysed by 2-(all-trans-polyprenyl)phenol 6-hydroxylase (prephenate) UbiU: M801_3908; 2-(all-trans-polyprenyl)phenol 6-hydroxylase (prephenate) UbiV: M801_3907.
Step 7: 2-Methoxy-6-all-trans-polyprenyl-1,4-benzoquinol => 5-Methoxy-2-methyl-3-(all-trans-polyprenyl)benzene-1,4-diol. Reaction R09737 (M801_5101), as in step 7 of module M00117.
Step 8: 5-Methoxy-2-methyl-3-(all-trans-polyprenyl)benzene-1,4-diol => 3-Demethylubiquinol. 5-Methoxy-2-methyl-3-(all-trans-polyprenyl)benzene-1,4-diol + Prephenate + Acceptor <=> 3-Demethylubiquinol + Phenylpyruvate + CO2 + Reduced acceptor (R13441, EC 1.97.1.15). Catalysed by 2-(all-trans-polyprenyl)phenol 6-hydroxylase (prephenate) UbiU: M801_3908; 2-(all-trans-polyprenyl)phenol 6-hydroxylase (prephenate) UbiV: M801_3907.
Step 9: 3-Demethylubiquinol => Ubiquinol. Reaction R12657 (ubiG), as in step 9 of module M00117.

Tetrahydrofolate biosynthesis, GTP => THF (module M00126, complete in this genome)
Step 1: GTP => Formamidopyrimidine nucleoside triphosphate. GTP + H2O <=> Formamidopyrimidine nucleoside triphosphate (R00428, EC 3.5.4.16). Catalysed by GTP cyclohydrolase IA: folE (M801_1719), folE (M801_3425); GTP cyclohydrolase IB: M801_5591.
Step 2: Formamidopyrimidine nucleoside triphosphate => 2,5-Diaminopyrimidine nucleoside triphosphate. Formamidopyrimidine nucleoside triphosphate + H2O <=> 2,5-Diaminopyrimidine nucleoside triphosphate + Formate (R05046, EC 3.5.4.16). Catalysed by GTP cyclohydrolase IA: folE; GTP cyclohydrolase IB: M801_5591.
Step 3: 2,5-Diaminopyrimidine nucleoside triphosphate <=> 2,5-Diamino-6-(5'-triphosphoryl-3',4'-trihydroxy-2'-oxopentyl)-amino-4-oxopyrimidine (R05048, EC 3.5.4.16). Catalysed by GTP cyclohydrolase IA: folE; GTP cyclohydrolase IB: M801_5591.
Step 4: 2,5-Diamino-6-(5'-triphosphoryl-3',4'-trihydroxy-2'-oxopentyl)-amino-4-oxopyrimidine => 7,8-Dihydroneopterin 3'-triphosphate. 7,8-Dihydroneopterin 3'-triphosphate + H2O <=> 2,5-Diamino-6-(5'-triphosphoryl-3',4'-trihydroxy-2'-oxopentyl)-amino-4-oxopyrimidine (R04639, EC 3.5.4.16). Catalysed by GTP cyclohydrolase IA: folE; GTP cyclohydrolase IB: M801_5591.
Step 5: 7,8-Dihydroneopterin 3'-triphosphate => Dihydroneopterin phosphate. Reaction R04638. No gene is listed for this step.
Step 6: Dihydroneopterin phosphate => 7,8-Dihydroneopterin. Reaction R04621. No gene is listed for this step.
* Alternative to steps 5-6: 7,8-Dihydroneopterin 3'-triphosphate => 7,8-Dihydroneopterin. 7,8-Dihydroneopterin 3'-triphosphate + 3 H2O <=> 7,8-Dihydroneopterin + 3 Orthophosphate (R04620, EC 3.1.3.1). Catalysed by alkaline phosphatase: phoA (M801_3277); alkaline phosphatase D: M801_3905.
Step 7: 7,8-Dihydroneopterin => 6-(Hydroxymethyl)-7,8-dihydropterin. 7,8-Dihydroneopterin <=> Glycolaldehyde + 6-(Hydroxymethyl)-7,8-dihydropterin (R03504, EC 4.1.2.25). Catalysed by 7,8-dihydroneopterin aldolase/epimerase/oxygenase: folB (M801_597).
Step 8: 6-(Hydroxymethyl)-7,8-dihydropterin => 6-Hydroxymethyl-7,8-dihydropterin diphosphate. ATP + 6-(Hydroxymethyl)-7,8-dihydropterin <=> AMP + 6-Hydroxymethyl-7,8-dihydropterin diphosphate (R03503, EC 2.7.6.3). Catalysed by 2-amino-4-hydroxy-6-hydroxymethyldihydropteridine diphosphokinase: folK (M801_4757), folK (M801_599).
Step 9: From the product of step 7: 6-(Hydroxymethyl)-7,8-dihydropterin => Dihydropteroate. 6-(Hydroxymethyl)-7,8-dihydropterin + 4-Aminobenzoate <=> Dihydropteroate + H2O (R03066, EC 2.5.1.15). Catalysed by dihydropteroate synthase: folP (M801_4780).
Step 10: From the product of step 8: 6-Hydroxymethyl-7,8-dihydropterin diphosphate => Dihydropteroate. 6-Hydroxymethyl-7,8-dihydropterin diphosphate + 4-Aminobenzoate <=> Diphosphate + Dihydropteroate (R03067, EC 2.5.1.15). Catalysed by dihydropteroate synthase: folP.
Step 11: Dihydropteroate => Dihydrofolate. ATP + Dihydropteroate + L-Glutamate <=> ADP + Orthophosphate + Dihydrofolate (R02237, EC 6.3.2.12, 6.3.2.17). Catalysed by dihydrofolate synthase / folylpolyglutamate synthase: folC (M801_3085).
Step 12: Dihydrofolate <=> Tetrahydrofolate. Tetrahydrofolate + NAD+ <=> Dihydrofolate + NADH + H+ (R00936, EC 1.5.1.3). Catalysed by dihydrofolate reductase: M801_359. Alternatively: Tetrahydrofolate + NADP+ <=> Dihydrofolate + NADPH + H+ (R00939, EC 1.5.1.3). Catalysed by dihydrofolate reductase: M801_359.

NAD biosynthesis, aspartate => quinolinate => NAD (module M00115, complete in this genome)
Step 1: L-Aspartate => Iminoaspartate. L-Aspartate + Oxygen <=> Iminoaspartate + Hydrogen peroxide (R00481, EC 1.4.3.16). Catalysed by L-aspartate oxidase: nadB (M801_785). Alternatively: L-Aspartate + NAD+ <=> Iminoaspartate + NADH + H+ (R07410, EC 1.4.1.21). Catalysed by aspartate dehydrogenase: M801_3493. Alternatively: L-Aspartate + NADP+ <=> Iminoaspartate + NADPH + H+ (R07407, EC 1.4.1.21). Catalysed by aspartate dehydrogenase: M801_3493.
Step 2: Iminoaspartate => Quinolinate. Quinolinate + 2 H2O + Orthophosphate <=> Iminoaspartate + Glycerone phosphate (R04292, EC 2.5.1.72). Catalysed by quinolinate synthase: nadA (M801_1037).
Step 3: Quinolinate => Nicotinate D-ribonucleotide. Nicotinate D-ribonucleotide + Diphosphate + CO2 <=> Quinolinate + 5-Phospho-alpha-D-ribose 1-diphosphate (R03348, EC 2.4.2.19). Catalysed by nicotinate-nucleotide pyrophosphorylase (carboxylating): nadC (M801_4535).
Step 4: Nicotinate D-ribonucleotide => Deamino-NAD+. ATP + Nicotinate D-ribonucleotide <=> Diphosphate + Deamino-NAD+ (R03005, EC 2.7.7.18). Catalysed by nicotinate-nucleotide adenylyltransferase: nadD (M801_4001).
Step 5: Deamino-NAD+ => NAD+. ATP + Deamino-NAD+ + Ammonia <=> AMP + Diphosphate + NAD+ (R00189, EC 6.3.1.5). Catalysed by NAD+ synthase: nadE (M801_4955).

Pyridoxal phosphate biosynthesis, erythrose-4P => pyridoxal-P (module M00124, complete in this genome)
Step 1: D-Erythrose 4-phosphate <=> 4-Phospho-D-erythronate. D-Erythrose 4-phosphate + NAD+ + H2O <=> 4-Phospho-D-erythronate + NADH + H+ (R01825, EC 1.2.1.72). Catalysed by D-erythrose 4-phosphate dehydrogenase: epd (M801_564).
Step 2: 4-Phospho-D-erythronate <=> 2-Oxo-3-hydroxy-4-phosphobutanoate. 4-Phospho-D-erythronate + NAD+ <=> 2-Oxo-3-hydroxy-4-phosphobutanoate + NADH + H+ (R04210, EC 1.1.1.290). Catalysed by erythronate-4-phosphate dehydrogenase: pdxB (M801_1415).
Step 3: 2-Oxo-3-hydroxy-4-phosphobutanoate <=> O-Phospho-4-hydroxy-L-threonine. O-Phospho-4-hydroxy-L-threonine + 2-Oxoglutarate <=> 2-Oxo-3-hydroxy-4-phosphobutanoate + L-Glutamate (R05085, EC 2.6.1.52). Catalysed by phosphoserine aminotransferase: serC (M801_3143).
Step 4: O-Phospho-4-hydroxy-L-threonine => 2-Amino-3-oxo-4-phosphonooxybutyrate. O-Phospho-4-hydroxy-L-threonine + NAD+ <=> 2-Amino-3-oxo-4-phosphonooxybutyrate + NADH + H+ (R05681, EC 1.1.1.262). Catalysed by 4-hydroxythreonine-4-phosphate dehydrogenase: M801_2284, pdxA (M801_608).
Step 5: 2-Amino-3-oxo-4-phosphonooxybutyrate => 3-Amino-2-oxopropyl phosphate. 2-Amino-3-oxo-4-phosphonooxybutyrate <=> 3-Amino-2-oxopropyl phosphate + CO2 (R07406, EC 1.1.1.262). Catalysed by 4-hydroxythreonine-4-phosphate dehydrogenase: M801_2284, pdxA.
Step 6: 3-Amino-2-oxopropyl phosphate => Pyridoxine phosphate. 3-Amino-2-oxopropyl phosphate + 1-Deoxy-D-xylulose 5-phosphate <=> Pyridoxine phosphate + Orthophosphate + 2 H2O (R05838, EC 2.6.99.2). Catalysed by pyridoxine 5-phosphate synthase: pdxJ (M801_799).
Step 7: Pyridoxine phosphate => Pyridoxal phosphate. Pyridoxine phosphate + Oxygen <=> Hydrogen peroxide + Pyridoxal phosphate (R00278, EC 1.4.3.5). Catalysed by pyridoxamine 5'-phosphate oxidase: pdxH (M801_1085).

Pyrimidine ribonucleotide biosynthesis, UMP => UDP/UTP,CDP/CTP (module M00052, complete in this genome)
Step 1: UMP <=> UDP. ATP + UMP <=> ADP + UDP (R00158, EC 2.7.4.22). Catalysed by uridylate kinase: pyrH (M801_3643).
Step 2: UDP <=> UTP. ATP + UDP <=> ADP + UTP (R00156, EC 2.7.4.6). Catalysed by nucleoside-diphosphate kinase: ndk (M801_3798).
Step 3: UTP => CTP. ATP + UTP + Ammonia <=> ADP + Orthophosphate + CTP (R00571, EC 6.3.4.2). Catalysed by CTP synthase: pyrG (M801_3626). Alternatively: ATP + UTP + L-Glutamine + H2O <=> ADP + Orthophosphate + CTP + L-Glutamate (R00573, EC 6.3.4.2). Catalysed by CTP synthase: pyrG.
Step 4: CTP <=> CDP. ATP + CDP <=> ADP + CTP (R00570, EC 2.7.4.6). Catalysed by nucleoside-diphosphate kinase: ndk.

Pantothenate biosynthesis, valine/L-aspartate => pantothenate (module M00119, complete in this genome)
Step 1: L-Valine <=> 3-Methyl-2-oxobutanoic acid. L-Valine + 2-Oxoglutarate <=> 3-Methyl-2-oxobutanoic acid + L-Glutamate (R01214, EC 2.6.1.42). Catalysed by branched-chain amino acid aminotransferase: ilvE (M801_5051).
Step 2: 3-Methyl-2-oxobutanoic acid => 2-Dehydropantoate. 5,10-Methylenetetrahydrofolate + 3-Methyl-2-oxobutanoic acid + H2O <=> Tetrahydrofolate + 2-Dehydropantoate (R01226, EC 2.1.2.11). Catalysed by 3-methyl-2-oxobutanoate hydroxymethyltransferase: panB (M801_1642), panB (M801_4758).
Step 3: 2-Dehydropantoate => (R)-Pantoate. (R)-Pantoate + NADP+ <=> 2-Dehydropantoate + NADPH + H+ (R02472, EC 1.1.1.169). Catalysed by 2-dehydropantoate 2-reductase: M801_1799, M801_4407.
Step 4: New starting compound: L-Aspartate => beta-Alanine. L-Aspartate <=> beta-Alanine + CO2 (R00489, EC 4.1.1.11). Catalysed by aspartate 1-decarboxylase: panD (M801_4760).
Step 5: (R)-Pantoate + beta-Alanine => Pantothenate. ATP + (R)-Pantoate + beta-Alanine <=> AMP + Diphosphate + Pantothenate (R02473, EC 6.3.2.1). Catalysed by pantoate--beta-alanine ligase: panC (M801_4759).

Coenzyme A biosynthesis, pantothenate => CoA (module M00120, complete in this genome)
Step 1: Pantothenate => D-4'-Phosphopantothenate. ATP + Pantothenate <=> ADP + D-4'-Phosphopantothenate (R03018, EC 2.7.1.33). Catalysed by type III pantothenate kinase: coaX (M801_4281).
